One subsystem of AGORA2 Streptococcus agalactiae GB00955, a genome-scale metabolic model of Streptococcus agalactiae GB00955, version 2.01: 19 reactions and 29 genes.

- N,N-diacetylchitobiose + H2O <=> 2 N-acetyl-D-glucosamine in the cytosol. Hexosaminidase (EC 3.2.1.52), encoded by SAG0369_RS119625.
- N-acetyl-D-glucosamine + ATP => N-acetyl-D-glucosamine 6-phosphate(2-) + ADP + H+ in the cytosol. N-Acetylglucosamine Kinase (EC 2.7.1.59), no gene assigned.
- N-acetyl-D-glucosamine 6-phosphate(2-) <=> N-Acetyl-D-glucosamine 1-phosphate in the cytosol. Phosphoacetylglucosamine Mutase (EC 5.4.2.3), encoded by SAG0369_RS118425 or SAG0369_RS115755 or WP_000077185.1_A or SAG0369_RS113705 or WP_000385649.1 or WP_000077185.1_B.
- N-Acetyl-D-glucosamine 1-phosphate + H+ + UTP => Diphosphate + UDP-N-acetyl-alpha-D-glucosamine(2-) in the cytosol. UDP-N-Acetylglucosamine Diphosphorylase (EC 2.7.7.23), encoded by 1154960.3.594_5_4.peg.
- UDP-N-acetyl-alpha-D-glucosamine(2-) <=> UDP-N-acetyl-D-mannosamine in the cytosol. UDP-N-acetylglucosamine 2-epimerase (EC 5.1.3.14), encoded by WP_000717639.1 or SAG0369_RS112910.
- UDP-N-acetyl-D-mannosamine + Undecaprenyl diphospho N-acetyl-glucosamine <=> N-Acetyl-beta-D-mannosaminyl-1,4-N-acetyl-D- glucosaminyldiphosphoundecaprenol + H+ + UDP in the cytosol. beta-1,4-N-acetylmannosaminyltransferase (EC 2.4.1.187), no gene assigned.
- H2O + UDP-N-acetyl-alpha-D-glucosamine(2-) <=> N-acetyl-D-mannosamine + H+ + UDP in the cytosol. UDP-N-acetyl-D-glucosamine 2-epimerase (Hydrolysis) (EC 3.2.1.183, 5.1.3.14, 5.1.3.7), encoded by SAG0369_RS112910 or WP_000717639.1.
- N-acetyl-D-mannosamine + H2O + Phosphoenolpyruvate => N-acetylneuraminate + phosphate in the cytosol. N-acetylneuraminate synthase (EC 2.5.1.56, 4.1.3.19), encoded by (WP_000262516.1 or SAG0369_RS112915) or WP_000578149.1.
- N-acetylneuraminate => N-acetyl-D-mannosamine + Pyruvate in the cytosol. N-Acetylneuraminate lyase (EC 4.1.3.3), encoded by (WP_000654092.1 or SAG0369_RS113965) or (SAG0369_RS113965 or WP_000654092.1).
- N-acetyl-D-mannosamine + ATP => N-acetyl-D-mannosamine 6-phosphate(2-) + ADP + H+ in the cytosol. N-Acetyl-D-Mannosamine Kinase (EC 2.7.1.60), encoded by SAG0369_RS113970.
- N-acetyl-D-mannosamine 6-phosphate(2-) + H2O + Phosphoenolpyruvate => N-Acetylneuraminate 9-phosphate + phosphate in the cytosol. N-Acetylneuraminate 9-Phosphate Pyruvate-Lyase (Pyruvate-Phosphorylating) (EC 2.5.1.57), encoded by WP_000578149.1.
- N-acetyl-D-mannosamine 6-phosphate(2-) <=> N-acetyl-D-glucosamine 6-phosphate(2-) in the cytosol. N-acetylmannosamine 6-phosphate epimerase (EC 5.1.3.9), encoded by WP_001120330.1 or SAG0369_RS113935.
- N-acetyl-D-glucosamine 6-phosphate(2-) + H2O => Acetate + D-Glucosamine 6-phosphate in the cytosol. N-Acetylglucosamine-6-Phosphate Deacetylase (EC 3.5.1.25), encoded by nagA or SAG0369_RS115150.
- D-Glucosamine 6-phosphate + H2O => D-Fructose 6-phosphate + Ammonium in the cytosol. Glucosamine-6-Phosphate Deaminase (EC 3.5.99.6), encoded by SAG0369_RS120080 or WP_001263956.1.
- D-Fructose 6-phosphate + L-glutamine => D-Glucosamine 6-phosphate + L-glutamate in the cytosol. Glutamine-Fructose-6-Phosphate Transaminase (EC 2.6.1.16), encoded by 1154960.3.93.peg.
- N-acetylneuraminate + CTP => CMP-N-acetyl-beta-neuraminate(2-) + Diphosphate in the cytosol. CMP Sialic Acid Synthase (EC 2.7.7.43), encoded by SAG0369_RS112900.
- UDP-N-acetyl-alpha-D-glucosamine(2-) <=> UDP-N-acetyl-D-galactosamine(2-) in the cytosol. UDP-N-Acetylglucosamine 4-Epimerase (EC 5.1.3.7), encoded by SAG0369_RS116635.
- Phosphoenolpyruvate + UDP-N-acetyl-alpha-D-glucosamine(2-) <=> phosphate + UDP-N-acetyl-3-O-(1-carboxyvinyl)-D-glucosamine in the cytosol. UDP-N-acetylglucosamine 1-carboxyvinyltransferase (EC 2.5.1.7), encoded by murA or WP_001226242.1 or SAG0369_RS120570 or SAG0369_RS120685.
- UDP-glucosamine <=> UDP-galactosamine in the cytosol. UDPglucosamine 4-epimerase, encoded by SAG0369_RS116635.

Genes: SAG0369_RS118425, SAG0369_RS115755, WP_000077185.1_A, SAG0369_RS113705, WP_000385649.1, WP_000077185.1_B, WP_000578149.1, WP_000262516.1, SAG0369_RS112915, WP_000654092.1, SAG0369_RS113965, nagA, SAG0369_RS115150, SAG0369_RS119625, WP_001120330.1, SAG0369_RS113935, SAG0369_RS113970, SAG0369_RS112900, SAG0369_RS116635, SAG0369_RS120080, WP_001263956.1, 1154960.3.93.peg, WP_000717639.1, SAG0369_RS112910, murA, WP_001226242.1, SAG0369_RS120570, SAG0369_RS120685, 1154960.3.594_5_4.peg

Subsystem: Aminosugar metabolism